Peptide metabolism in Escherichia coli DEC4B
Subsystem of AGORA2 Escherichia coli DEC4B, a genome-scale metabolic model of Escherichia coli DEC4B, version 2.01. It holds 18 reactions and 11 genes.

- L-alanyl-L-aspartate + Water <=> L-alanine + L-aspartate in the cytosol. Hydrolysis of L-alanyl-L-aspartate (EC 3.4.11.23), encoded by (WP_001018194.1 or BC31_RS25645) or BC31_RS02105 or BC31_RS11820 or BC31_RS21760 or BC31_RS25340 or (BC31_RS22290 or BC31_RS22285) or (WP_000133587.1 or BC31_RS11185) or (BC31_RS22290 or BC31_RS22285 or BC31_RS01880).
- L-alanyl-L-glutamine + Water <=> L-alanine + L-glutamine in the cytosol. Hydrolysis of L-alanyl-L-glutamine (EC 3.4.11.23), encoded by (WP_001018194.1 or BC31_RS25645) or BC31_RS02105 or BC31_RS11820 or BC31_RS21760 or BC31_RS25340 or (BC31_RS22290 or BC31_RS22285) or (WP_000133587.1 or BC31_RS11185) or (BC31_RS22285 or BC31_RS01880 or BC31_RS22290).
- L-alanyl-L-glutamate + Water <=> L-alanine + L-glutamate in the cytosol. Hydrolysis of L-alanyl-L-glutamate (EC 3.4.11.23), encoded by (WP_001018194.1 or BC31_RS25645) or BC31_RS02105 or BC31_RS11820 or BC31_RS21760 or BC31_RS25340 or (BC31_RS22285 or BC31_RS22290) or (WP_000133587.1 or BC31_RS11185) or (BC31_RS22290 or BC31_RS22285 or BC31_RS01880).
- L-alanylglycine + Water <=> L-alanine + Glycine in the cytosol. Hydrolysis of L-alanylglycine (EC 3.4.11.23), encoded by (WP_001018194.1 or BC31_RS25645) or BC31_RS02105 or BC31_RS11820 or BC31_RS21760 or BC31_RS25340 or (BC31_RS22285 or BC31_RS22290) or (WP_000133587.1 or BC31_RS11185) or (BC31_RS22285 or BC31_RS01880 or BC31_RS22290).
- L-alanyl-L-histidine + Water <=> L-alanine + L-histidine in the cytosol. Hydrolysis of L-alanyl-L-histidine (EC 3.4.11.23), encoded by (BC31_RS25645 or WP_001018194.1) or BC31_RS02105 or BC31_RS11820 or BC31_RS21760 or BC31_RS25340 or (BC31_RS22285 or BC31_RS22290) or (WP_000133587.1 or BC31_RS11185) or (BC31_RS22285 or BC31_RS01880 or BC31_RS22290).
- L-alanyl-L-leucine + Water <=> L-alanine + L-leucine in the cytosol. Hydrolysis of L-alanyl-L-leucine (EC 3.4.11.23), encoded by (BC31_RS25645 or WP_001018194.1) or BC31_RS02105 or BC31_RS11820 or BC31_RS21760 or BC31_RS25340 or (BC31_RS22285 or BC31_RS22290) or (BC31_RS11185 or WP_000133587.1) or (BC31_RS01880 or BC31_RS22285 or BC31_RS22290).
- L-alanyl-L-threonine + Water <=> L-alanine + L-threonine in the cytosol. Hydrolysis of L-alanyl-L-threonine (EC 3.4.11.23), encoded by (WP_001018194.1 or BC31_RS25645) or BC31_RS02105 or BC31_RS11820 or BC31_RS21760 or BC31_RS25340 or (BC31_RS22285 or BC31_RS22290) or (BC31_RS11185 or WP_000133587.1) or (BC31_RS01880 or BC31_RS22285 or BC31_RS22290).
- Water + L-methionyl-L-alanine <=> L-alanine + L-methionine in the cytosol. Hydrolysis of L-methionyl-L-alanine (EC 3.4.11.23), encoded by (WP_001018194.1 or BC31_RS25645) or BC31_RS02105 or BC31_RS11820 or BC31_RS21760 or BC31_RS25340 or (BC31_RS22285 or BC31_RS22290) or (BC31_RS11185 or WP_000133587.1) or (BC31_RS22290 or BC31_RS01880 or BC31_RS22285).
- Glycyl-L-methionine + Water <=> Glycine + L-methionine in the cytosol. Hydrolysis of Glycyl-L-methionine (EC 3.4.11.23), encoded by (WP_001018194.1 or BC31_RS25645) or BC31_RS02105 or BC31_RS11820 or BC31_RS21760 or BC31_RS25340 or (BC31_RS22285 or BC31_RS22290) or (BC31_RS11185 or WP_000133587.1) or (BC31_RS22290 or BC31_RS01880 or BC31_RS22285).
- Glycyl-L-asparagine + Water <=> L-asparagine + Glycine in the cytosol. Hydrolysis of Glycyl-L-asparagine (EC 3.4.11.23), encoded by (BC31_RS25645 or WP_001018194.1) or BC31_RS02105 or BC31_RS11820 or BC31_RS21760 or BC31_RS25340 or (BC31_RS22290 or BC31_RS22285) or (WP_000133587.1 or BC31_RS11185) or (BC31_RS22285 or BC31_RS01880 or BC31_RS22290).
- Glycyl-L-aspartate + Water <=> L-aspartate + Glycine in the cytosol. Hydrolysis of Glycyl-L-aspartate (EC 3.4.11.23), encoded by (BC31_RS25645 or WP_001018194.1) or BC31_RS02105 or BC31_RS11820 or BC31_RS21760 or BC31_RS25340 or (BC31_RS22290 or BC31_RS22285) or (BC31_RS11185 or WP_000133587.1) or (BC31_RS01880 or BC31_RS22285 or BC31_RS22290).
- Glycyl-L-glutamine + Water <=> L-glutamine + Glycine in the cytosol. Hydrolysis of Glycyl-L-glutamine (EC 3.4.11.23), encoded by (WP_001018194.1 or BC31_RS25645) or BC31_RS02105 or BC31_RS11820 or BC31_RS21760 or BC31_RS25340 or (BC31_RS22290 or BC31_RS22285) or (BC31_RS11185 or WP_000133587.1) or (BC31_RS22290 or BC31_RS01880 or BC31_RS22285).
- Glycyl-L-glutamate + Water <=> L-glutamate + Glycine in the cytosol. Hydrolysis of Glycyl-L-glutamate (EC 3.4.11.23), encoded by (WP_001018194.1 or BC31_RS25645) or BC31_RS02105 or BC31_RS11820 or BC31_RS21760 or BC31_RS25340 or (BC31_RS22285 or BC31_RS22290) or (WP_000133587.1 or BC31_RS11185) or (BC31_RS01880 or BC31_RS22285 or BC31_RS22290).
- Glycylleucine + Water <=> Glycine + L-leucine in the cytosol. Hydrolysis of Glycylleucine (EC 3.4.11.2), encoded by (BC31_RS25645 or WP_001018194.1) or BC31_RS02105 or BC31_RS11820 or BC31_RS21760 or BC31_RS25340 or (BC31_RS22290 or BC31_RS22285) or (WP_000133587.1 or BC31_RS11185) or (BC31_RS01880 or BC31_RS22285 or BC31_RS22290).
- Glycylphenylalanine + Water <=> Glycine + L-phenylalanine in the cytosol. Hydrolysis of Glycylphenylalanine (EC 3.4.11.2), encoded by (BC31_RS25645 or WP_001018194.1) or BC31_RS02105 or BC31_RS11820 or BC31_RS21760 or BC31_RS25340 or (BC31_RS22290 or BC31_RS22285) or (BC31_RS11185 or WP_000133587.1) or (BC31_RS22285 or BC31_RS01880 or BC31_RS22290).
- Glycylproline + Water <=> Glycine + L-proline in the cytosol. Hydrolysis of Prolylglycine (EC 3.4.13.18), encoded by (WP_001018194.1 or BC31_RS25645) or BC31_RS02105 or BC31_RS11820 or BC31_RS21760 or BC31_RS25340 or (BC31_RS22290 or BC31_RS22285) or (WP_000133587.1 or BC31_RS11185) or (BC31_RS01880 or BC31_RS22285 or BC31_RS22290).
- Glycyl-L-tyrosine + Water <=> Glycine + L-tyrosine in the cytosol. Hydrolysis of Glycyl-L-tyrosine (EC 3.4.11.23), encoded by (WP_001018194.1 or BC31_RS25645) or BC31_RS02105 or BC31_RS11820 or BC31_RS21760 or BC31_RS25340 or (BC31_RS22285 or BC31_RS22290) or (BC31_RS11185 or WP_000133587.1) or (BC31_RS22290 or BC31_RS01880 or BC31_RS22285).
- Gly-Cys + Water => L-cysteine + Glycine in the cytosol. Gly-Cys aminopeptidase, encoded by (BC31_RS25645 or WP_001018194.1) or BC31_RS02105 or BC31_RS11820 or BC31_RS21760 or BC31_RS25340 or (BC31_RS22285 or BC31_RS22290) or (WP_000133587.1 or BC31_RS11185) or (BC31_RS01880 or BC31_RS22285 or BC31_RS22290).